Probable phospholipid-transporting ATPase IA (gene ATP8A1, UniProt Q9Y2Q0, HMDBP01359, locus 4p13); also called ATPase class I type 8A member 1, Chromaffin granule ATPase II, SubName: ATPase, aminophospholipid transporter (APLT), Class I, type 8A, member 1, isoform CRA_a (part 1 of 22)

Organism: Homo sapiens
EC: 7.6.2.1
Location: Cytoplasmic; Cytoplasmic vesicle; Multi-pass membrane protein; secretory vesicle; chromaffin granule membrane
General function: Involved in ATP binding
Specific function: May play a role in the transport of aminophospholipids from the outer to the inner leaflet of various membranes and the maintenance of asymmetric distribution of phospholipids, mainly in secretory vesicles
Domains: Hydrolase (PF00702), E1-E2_ATPase (PF00122)

Associated metabolites
Phosphatidylinositol-3,4,5-trisphosphate; PI(16:0/16:0); PI(16:0/16:1(9Z)); PI(16:0/16:2(9Z,12Z)); PI(16:0/18:0); PI(16:0/18:1(11Z)); PI(16:0/18:1(9Z)); PI(16:0/18:2(9Z,12Z)); PI(16:0/20:0); PI(16:0/20:2(11Z,14Z)); PI(16:0/20:3(5Z,8Z,11Z)); PI(16:0/20:3(8Z,11Z,14Z)); PI(16:0/20:4(5Z,8Z,11Z,14Z)); PI(16:0/20:4(8Z,11Z,14Z,17Z)); PI(16:0/22:2(13Z,16Z)); PI(16:0/22:3(10Z,13Z,16Z)); PI(16:0/22:4(10Z,13Z,16Z,19Z)); PI(16:0/22:4(7Z,10Z,13Z,16Z)); PI(16:0/22:5(4Z,7Z,10Z,13Z,16Z)); PI(16:0/22:5(7Z,10Z,13Z,16Z,19Z)); PI(16:1(9Z)/16:0); PI(16:1(9Z)/16:1(9Z)); PI(16:1(9Z)/18:0); PI(16:1(9Z)/18:1(11Z)); PI(16:1(9Z)/18:1(9Z)); PI(16:2(9Z,12Z)/16:0); PI(16:2(9Z,12Z)/18:0); PI(16:2(9Z,12Z)/22:3(10Z,13Z,16Z)); PI(18:0/16:0); PI(18:0/16:1(9Z)); PI(18:0/16:2(9Z,12Z)); PI(18:0/18:0); PI(18:0/18:2(9Z,12Z)); PI(18:0/18:3(6Z,9Z,12Z)); PI(18:0/18:3(9Z,12Z,15Z)); PI(18:0/20:2(11Z,14Z)); PI(18:0/20:3(5Z,8Z,11Z)); PI(18:0/20:3(8Z,11Z,14Z)); PI(18:0/20:4(5Z,8Z,11Z,14Z)); PI(18:0/20:4(8Z,11Z,14Z,17Z)); PI(18:0/22:4(10Z,13Z,16Z,19Z)); PI(18:0/22:4(7Z,10Z,13Z,16Z)); PI(18:0/22:5(4Z,7Z,10Z,13Z,16Z)); PI(18:0/22:5(7Z,10Z,13Z,16Z,19Z)); PI(18:0/22:6(4Z,7Z,10Z,13Z,16Z,19Z)); PI(18:1(11Z)/16:0); PI(18:1(11Z)/16:1(9Z)); PI(18:1(11Z)/18:1(11Z)); PI(18:1(11Z)/18:1(9Z)); PI(18:1(11Z)/18:2(9Z,12Z)); PI(18:1(11Z)/18:3(6Z,9Z,12Z)); PI(18:1(11Z)/18:3(9Z,12Z,15Z)); PI(18:1(11Z)/20:1(11Z)); PI(18:1(11Z)/20:3(5Z,8Z,11Z)); PI(18:1(11Z)/20:3(8Z,11Z,14Z)); PI(18:1(11Z)/20:4(5Z,8Z,11Z,14Z)); PI(18:1(11Z)/20:4(8Z,11Z,14Z,17Z)); PI(18:1(9Z)/16:0); PI(18:1(9Z)/16:1(9Z)); PI(18:1(9Z)/18:1(11Z)); PI(18:1(9Z)/18:1(9Z)); PI(18:1(9Z)/18:2(9Z,12Z)); PI(18:1(9Z)/18:3(6Z,9Z,12Z)); PI(18:1(9Z)/18:3(9Z,12Z,15Z)); PI(18:1(9Z)/20:1(11Z)); PI(18:1(9Z)/20:3(5Z,8Z,11Z)); PI(18:1(9Z)/20:3(8Z,11Z,14Z)); PI(18:1(9Z)/20:4(5Z,8Z,11Z,14Z)); PI(18:1(9Z)/20:4(8Z,11Z,14Z,17Z)); PI(18:2(9Z,12Z)/16:0); PI(18:2(9Z,12Z)/18:0); PI(18:2(9Z,12Z)/18:1(11Z)); PI(18:2(9Z,12Z)/18:1(9Z)); PI(18:2(9Z,12Z)/18:2(9Z,12Z)); PI(18:2(9Z,12Z)/20:0); PI(18:2(9Z,12Z)/20:1(11Z)); PI(18:2(9Z,12Z)/20:2(11Z,14Z)); PI(18:2(9Z,12Z)/20:3(5Z,8Z,11Z)); PI(18:2(9Z,12Z)/20:3(8Z,11Z,14Z)); PI(18:2(9Z,12Z)/22:2(13Z,16Z)); PI(18:2(9Z,12Z)/22:3(10Z,13Z,16Z)); PI(18:3(6Z,9Z,12Z)/18:0); PI(18:3(6Z,9Z,12Z)/18:1(11Z)); PI(18:3(6Z,9Z,12Z)/18:1(9Z)); PI(18:3(6Z,9Z,12Z)/22:3(10Z,13Z,16Z)); PI(18:3(9Z,12Z,15Z)/18:0); PI(18:3(9Z,12Z,15Z)/18:1(11Z)); PI(18:3(9Z,12Z,15Z)/18:1(9Z)); PI(18:3(9Z,12Z,15Z)/22:3(10Z,13Z,16Z)); PI(20:0/16:0); PI(20:0/18:2(9Z,12Z)); PI(20:0/20:3(8Z,11Z,14Z)); PI(20:0/20:4(5Z,8Z,11Z,14Z)); PI(20:1(11Z)/18:1(11Z)); PI(20:1(11Z)/18:1(9Z)); PI(20:1(11Z)/18:2(9Z,12Z)); PI(20:1(11Z)/20:4(5Z,8Z,11Z,14Z)); PI(20:1(11Z)/20:4(8Z,11Z,14Z,17Z)); PI(20:2(11Z,14Z)/16:0); PI(20:2(11Z,14Z)/18:0); PI(20:2(11Z,14Z)/18:2(9Z,12Z)); PI(20:2(11Z,14Z)/20:2(11Z,14Z)); PI(20:3(5Z,8Z,11Z)/16:0); PI(20:3(5Z,8Z,11Z)/18:0); PI(20:3(5Z,8Z,11Z)/18:1(11Z)); PI(20:3(5Z,8Z,11Z)/18:1(9Z)); PI(20:3(5Z,8Z,11Z)/18:2(9Z,12Z)); PI(20:3(5Z,8Z,11Z)/20:3(5Z,8Z,11Z)); PI(20:3(5Z,8Z,11Z)/20:3(8Z,11Z,14Z)); PI(20:3(8Z,11Z,14Z)/16:0); PI(20:3(8Z,11Z,14Z)/18:0); PI(20:3(8Z,11Z,14Z)/18:1(11Z)); PI(20:3(8Z,11Z,14Z)/18:1(9Z)); PI(20:3(8Z,11Z,14Z)/18:2(9Z,12Z)); PI(20:3(8Z,11Z,14Z)/20:3(5Z,8Z,11Z)); PI(20:3(8Z,11Z,14Z)/20:3(8Z,11Z,14Z)); PI(20:4(5Z,8Z,11Z,14Z)/16:0); PI(20:4(5Z,8Z,11Z,14Z)/18:0); PI(20:4(5Z,8Z,11Z,14Z)/18:1(11Z)); PI(20:4(5Z,8Z,11Z,14Z)/18:1(9Z)); PI(20:4(5Z,8Z,11Z,14Z)/20:0); PI(20:4(5Z,8Z,11Z,14Z)/20:1(11Z)); PI(20:4(8Z,11Z,14Z,17Z)/16:0); PI(20:4(8Z,11Z,14Z,17Z)/18:0); PI(20:4(8Z,11Z,14Z,17Z)/18:1(11Z)); PI(20:4(8Z,11Z,14Z,17Z)/18:1(9Z)); PI(20:4(8Z,11Z,14Z,17Z)/20:0); PI(20:4(8Z,11Z,14Z,17Z)/20:1(11Z)); PI(22:2(13Z,16Z)/16:0); PI(22:2(13Z,16Z)/18:2(9Z,12Z)); PI(22:3(10Z,13Z,16Z)/16:0); PI(22:3(10Z,13Z,16Z)/16:2(9Z,12Z)); PI(22:3(10Z,13Z,16Z)/18:2(9Z,12Z)); PI(22:3(10Z,13Z,16Z)/18:3(6Z,9Z,12Z)); PI(22:3(10Z,13Z,16Z)/18:3(9Z,12Z,15Z)); PI(22:4(10Z,13Z,16Z,19Z)/16:0); PI(22:4(10Z,13Z,16Z,19Z)/18:0); PI(22:4(7Z,10Z,13Z,16Z)/16:0); PI(22:4(7Z,10Z,13Z,16Z)/18:0); PI(22:5(4Z,7Z,10Z,13Z,16Z)/16:0); PI(22:5(4Z,7Z,10Z,13Z,16Z)/18:0); PI(22:5(7Z,10Z,13Z,16Z,19Z)/16:0); PI(22:5(7Z,10Z,13Z,16Z,19Z)/18:0); PI(22:6(4Z,7Z,10Z,13Z,16Z,19Z)/18:0); PIP(16:0/22:4(10Z,13Z,16Z,19Z)); PIP(16:0/18:0); PIP(16:0/18:1(11Z)); PIP[3'](16:0/18:1(9Z)); PIP(16:0/18:2(9Z,12Z)); PIP(16:0/20:1(11Z)); PIP(16:0/20:2(11Z,14Z)); PIP(16:0/20:3(5Z,8Z,11Z)); PIP(16:0/20:3(8Z,11Z,14Z)); PIP(16:0/20:4(5Z,8Z,11Z,14Z)); PIP(16:0/20:4(8Z,11Z,14Z,17Z)); PIP(16:0/22:2(13Z,16Z)); PIP(16:0/22:4(7Z,10Z,13Z,16Z)); PIP(16:0/22:5(4Z,7Z,10Z,13Z,16Z)); PIP(16:0/22:5(7Z,10Z,13Z,16Z,19Z)); PIP(16:1(9Z)/16:1(9Z)); PIP(16:1(9Z)/18:0); PIP(16:1(9Z)/18:1(11Z)); PIP(16:1(9Z)/18:1(9Z)); PIP(16:2(9Z,12Z)/16:0); PIP(16:2(9Z,12Z)/18:0); PIP(16:2(9Z,12Z)/22:3(10Z,13Z,16Z)); PIP(18:0/16:0); PIP(18:0/16:1(9Z)); PIP(18:0/16:2(9Z,12Z)); PIP(18:0/18:1(11Z)); PIP(18:0/18:1(9Z)); PIP(18:0/18:2(9Z,12Z)); PIP(18:0/18:3(6Z,9Z,12Z)); PIP(18:0/18:3(9Z,12Z,15Z)); PIP(18:0/20:3(5Z,8Z,11Z)); PIP(18:0/20:3(8Z,11Z,14Z)); PIP(18:0/20:4(5Z,8Z,11Z,14Z)); PIP(18:0/20:4(8Z,11Z,14Z,17Z)); PIP(18:1(11Z)/16:0); PIP(18:1(11Z)/16:1(9Z)); PIP(18:1(11Z)/18:0); PIP(18:1(11Z)/18:1(11Z)); PIP(18:1(11Z)/18:1(9Z)); PIP(18:1(11Z)/18:2(9Z,12Z)); PIP(18:1(11Z)/18:3(6Z,9Z,12Z)); PIP(18:1(11Z)/20:3(5Z,8Z,11Z)); PIP(18:1(11Z)/20:3(8Z,11Z,14Z)); PIP(18:1(11Z)/20:4(5Z,8Z,11Z,14Z)); PIP(18:1(11Z)/20:4(8Z,11Z,14Z,17Z)); PIP(18:1(15Z)/20:1(11Z)); PIP(18:1(9Z)/16:0); PIP(18:1(9Z)/16:1(9Z)); PIP(18:1(9Z)/18:0); PIP(18:1(9Z)/18:1(11Z)); PIP(18:1(9Z)/18:1(9Z)); PIP(18:1(9Z)/18:2(9Z,12Z)); PIP(18:1(9Z)/20:1(11Z)); PIP(18:1(9Z)/20:3(5Z,8Z,11Z)); PIP(18:1(9Z)/20:3(8Z,11Z,14Z)); PIP(18:1(9Z)/20:4(5Z,8Z,11Z,14Z)); PIP(18:1(9Z)/20:4(8Z,11Z,14Z,17Z)); PIP(18:1(9Z)/18:3(6Z,9Z,12Z)); PIP(18:2(9Z,12Z)/16:0); PIP(18:2(9Z,12Z)/18:0); PIP(18:2(9Z,12Z)/18:1(11Z)); PIP(18:2(9Z,12Z)/18:1(9Z)); PIP(18:2(9Z,12Z)/18:2(9Z,12Z)); PIP(18:2(9Z,12Z)/20:0); PIP(18:2(9Z,12Z)/20:1(11Z)); PIP(18:2(9Z,12Z)/20:2(11Z,14Z)); PIP(18:2(9Z,12Z)/20:3(5Z,8Z,11Z)); PIP(18:2(9Z,12Z)/20:3(8Z,11Z,14Z)); PIP(18:3(6Z,9Z,12Z)/18:0); PIP(18:3(6Z,9Z,12Z)/18:1(11Z)); PIP(18:3(6Z,9Z,12Z)/18:1(9Z)); PIP(18:3(9Z,12Z,15Z)/18:0); PIP(20:0/18:2(9Z,12Z)); PIP(20:1(11Z)/16:0); PIP(20:1(11Z)/18:1(11Z)); PIP(20:1(11Z)/18:1(9Z)); PIP(20:1(11Z)/18:2(9Z,12Z)); PIP(20:2(11Z,14Z)/18:0); PIP(20:2(11Z,14Z)/16:0); PIP(20:2(11Z,14Z)/18:2(9Z,12Z)); PIP(20:3(5Z,8Z,11Z)/16:0); PIP(20:3(5Z,8Z,11Z)/18:0); PIP(20:3(5Z,8Z,11Z)/18:1(11Z)); PIP(20:3(5Z,8Z,11Z)/18:1(9Z)); PIP(20:3(5Z,8Z,11Z)/18:2(9Z,12Z)); PIP(20:3(8Z,11Z,14Z)/16:0); PIP(20:3(8Z,11Z,14Z)/18:0); PIP(20:3(8Z,11Z,14Z)/18:1(11Z)); PIP(20:3(8Z,11Z,14Z)/18:1(9Z)); PIP(20:3(8Z,11Z,14Z)/18:2(9Z,12Z)); PIP(20:4(5Z,8Z,11Z,14Z)/16:0); PIP(20:4(5Z,8Z,11Z,14Z)/18:0); PIP(20:4(5Z,8Z,11Z,14Z)/18:1(11Z)); PIP(20:4(5Z,8Z,11Z,14Z)/18:1(9Z)); PIP(20:4(8Z,11Z,14Z,17Z)/16:0); PIP(20:4(8Z,11Z,14Z,17Z)/18:0); PIP(20:4(8Z,11Z,14Z,17Z)/18:1(11Z)); PIP(20:4(8Z,11Z,14Z,17Z)/18:1(9Z)); PIP(22:2(13Z,16Z)/16:0); PIP(22:3(10Z,13Z,16Z)/16:2(9Z,12Z)); PIP(22:4(10Z,13Z,16Z,19Z)/16:0); PIP(22:4(7Z,10Z,13Z,16Z)/16:0); PIP(22:5(4Z,7Z,10Z,13Z,16Z)/16:0); PIP(22:5(7Z,10Z,13Z,16Z,19Z)/16:0); PIP2(16:0/16:0); PIP2(16:0/16:1(9Z)); PIP2(16:0/16:2(9Z,12Z)); PIP2(16:0/18:0); PIP2(16:0/18:1(11Z)); PIP2(16:0/18:1(9Z)); PIP2(16:0/18:2(9Z,12Z)); PIP2(16:0/20:1(11Z)); PIP2(16:0/20:2(11Z,14Z)); PIP2(16:0/20:3(5Z,8Z,11Z)); PIP2(16:0/20:3(8Z,11Z,14Z)); PIP2(16:0/20:4(5Z,8Z,11Z,14Z)); PIP2(16:0/20:4(8Z,11Z,14Z,17Z)); PIP2(16:0/22:2(13Z,16Z)); PIP2(16:0/22:3(10Z,13Z,16Z)); PIP2(16:0/22:4(10Z,13Z,16Z,19Z)); PIP2(16:0/22:4(7Z,10Z,13Z,16Z)); PIP2(16:0/22:5(4Z,7Z,10Z,13Z,16Z)); PIP2(16:0/22:5(7Z,10Z,13Z,16Z,19Z)); PIP2(16:1(9Z)/16:0); PIP2(16:1(9Z)/16:1(9Z)); PIP2(16:1(9Z)/18:0); PIP2(16:1(9Z)/18:1(11Z)); PIP2(16:1(9Z)/18:1(9Z)); PIP2(16:2(9Z,12Z)/16:0); PIP2(16:2(9Z,12Z)/18:0); PIP2(16:2(9Z,12Z)/22:3(10Z,13Z,16Z)); PIP2(18:0/16:0); PIP2(18:0/16:1(9Z)); PIP2(18:0/16:2(9Z,12Z)); PIP2(18:0/18:1(11Z)); PIP2(18:0/18:1(9Z)); PIP2(18:0/18:2(9Z,12Z)); PIP2(18:0/18:3(6Z,9Z,12Z)); PIP2(18:0/18:3(9Z,12Z,15Z)); PIP2(18:0/20:2(11Z,14Z)); PIP2(18:0/20:3(5Z,8Z,11Z)); PIP2(18:0/20:3(8Z,11Z,14Z)); PIP2(18:0/20:4(5Z,8Z,11Z,14Z)); PIP2(18:0/20:4(8Z,11Z,14Z,17Z)); PIP2(18:1(11Z)/16:0); PIP2(18:1(11Z)/16:1(9Z)); PIP2(18:1(11Z)/18:0); PIP2(18:1(11Z)/18:1(11Z)); PIP2(18:1(11Z)/18:1(9Z)); PIP2(18:1(11Z)/18:2(9Z,12Z)); PIP2(18:1(11Z)/18:3(6Z,9Z,12Z)); PIP2(18:1(11Z)/18:3(9Z,12Z,15Z)); PIP2(18:1(11Z)/20:1(11Z)); PIP2(18:1(11Z)/20:3(5Z,8Z,11Z)); PIP2(18:1(11Z)/20:3(8Z,11Z,14Z)); PIP2(18:1(11Z)/20:4(5Z,8Z,11Z,14Z)); PIP2(18:1(11Z)/20:4(8Z,11Z,14Z,17Z)); PIP2(18:1(9Z)/16:0); PIP2(18:1(9Z)/16:1(9Z)); PIP2(18:1(9Z)/18:0); PIP2(18:1(9Z)/18:1(11Z)); PIP2(18:1(9Z)/18:1(9Z)); PIP2(18:1(9Z)/18:2(9Z,12Z)); PIP2(18:1(9Z)/18:3(6Z,9Z,12Z)); PIP2(18:1(9Z)/18:3(9Z,12Z,15Z)); PIP2(18:1(9Z)/20:1(11Z)); PIP2(18:1(9Z)/20:3(5Z,8Z,11Z)); PIP2(18:1(9Z)/20:3(8Z,11Z,14Z)); PIP2(18:1(9Z)/20:4(5Z,8Z,11Z,14Z)); PIP2(18:1(9Z)/20:4(8Z,11Z,14Z,17Z)); PIP2(18:2(9Z,12Z)/16:0); PIP2(18:2(9Z,12Z)/18:0); PIP2(18:2(9Z,12Z)/18:1(11Z)); PIP2(18:2(9Z,12Z)/18:1(9Z)); PIP2(18:2(9Z,12Z)/18:2(9Z,12Z)); PIP2(18:2(9Z,12Z)/20:0); PIP2(18:2(9Z,12Z)/20:1(11Z)); PIP2(18:2(9Z,12Z)/20:2(11Z,14Z)); PIP2(18:2(9Z,12Z)/20:3(5Z,8Z,11Z)); PIP2(18:2(9Z,12Z)/20:3(8Z,11Z,14Z)); PIP2(18:3(6Z,9Z,12Z)/18:0); PIP2(18:3(6Z,9Z,12Z)/18:1(11Z)); PIP2(18:3(6Z,9Z,12Z)/18:1(9Z)); PIP2(18:3(9Z,12Z,15Z)/18:0); PIP2(18:3(9Z,12Z,15Z)/18:1(11Z)); PIP2(18:3(9Z,12Z,15Z)/18:1(9Z)); PIP2(20:0/18:2(9Z,12Z)); PIP2(20:1(11Z)/16:0); PIP2(20:1(11Z)/18:1(11Z)); PIP2(20:1(11Z)/18:1(9Z)); PIP2(20:1(11Z)/18:2(9Z,12Z)); PIP2(20:2(11Z,14Z)/16:0); PIP2(20:2(11Z,14Z)/18:0); PIP2(20:2(11Z,14Z)/18:2(9Z,12Z)); PIP2(20:3(5Z,8Z,11Z)/16:0); PIP2(20:3(5Z,8Z,11Z)/18:0); PIP2(20:3(5Z,8Z,11Z)/18:1(11Z)); PIP2(20:3(5Z,8Z,11Z)/18:1(9Z)); PIP2(20:3(5Z,8Z,11Z)/18:2(9Z,12Z)); PIP2(20:3(8Z,11Z,14Z)/16:0); PIP2(20:3(8Z,11Z,14Z)/18:0); PIP2(20:3(8Z,11Z,14Z)/18:1(11Z)); PIP2(20:3(8Z,11Z,14Z)/18:1(9Z)); PIP2(20:3(8Z,11Z,14Z)/18:2(9Z,12Z)); PIP2(20:4(5Z,8Z,11Z,14Z)/16:0); PIP2(20:4(5Z,8Z,11Z,14Z)/18:0); PIP2(20:4(5Z,8Z,11Z,14Z)/18:1(11Z)); PIP2(20:4(5Z,8Z,11Z,14Z)/18:1(9Z)); PIP2(20:4(8Z,11Z,14Z,17Z)/16:0); PIP2(20:4(8Z,11Z,14Z,17Z)/18:0); PIP2(20:4(8Z,11Z,14Z,17Z)/18:1(11Z)); PIP2(20:4(8Z,11Z,14Z,17Z)/18:1(9Z)); PIP2(22:2(13Z,16Z)/16:0); PIP2(22:3(10Z,13Z,16Z)/16:0); PIP2(22:3(10Z,13Z,16Z)/16:2(9Z,12Z)); PIP2(22:4(10Z,13Z,16Z,19Z)/16:0); PIP2(22:4(7Z,10Z,13Z,16Z)/16:0); PIP2(22:5(4Z,7Z,10Z,13Z,16Z)/16:0); PIP2(22:5(7Z,10Z,13Z,16Z,19Z)/16:0); PIP3(16:0/16:0); PIP3(16:0/16:1(9Z)); PIP3(16:0/18:1(11Z)); PIP3(16:0/18:1(9Z)); PIP3(18:0/16:1(9Z)); PIP3(18:0/18:1(11Z)); PIP3(18:0/18:1(9Z)); PIP3(18:1(11Z)/18:1(11Z)); PIP3(18:1(11Z)/18:1(9Z)); PIP3(18:1(11Z)/20:3(5Z,8Z,11Z)); PIP3(18:1(11Z)/20:3(8Z,11Z,14Z)); PIP3(18:1(9Z)/18:1(11Z)); PIP3(18:1(9Z)/18:1(9Z)); PIP3(18:1(9Z)/20:3(5Z,8Z,11Z)); PIP3(18:1(9Z)/20:3(8Z,11Z,14Z)); PIP3(18:2(9Z,12Z)/20:1(11Z)); PC(16:0/16:0); PC(18:1(9Z)/18:1(9Z)); PC(14:0/14:0); PC(14:0/14:1(9Z)); PC(14:0/15:0); PC(14:0/16:0); PC(14:0/16:1(9Z)); PC(14:0/18:0); PC(14:0/18:1(11Z)); PC(14:0/18:1(9Z)); PC(14:0/18:2(9Z,12Z)); PC(14:0/18:3(6Z,9Z,12Z)); PC(14:0/18:3(9Z,12Z,15Z)); PC(14:0/18:4(6Z,9Z,12Z,15Z)); PC(14:0/20:0); PC(14:0/20:1(11Z)); PC(14:0/20:2(11Z,14Z)); PC(14:0/20:3(5Z,8Z,11Z)); PC(14:0/20:3(8Z,11Z,14Z)); PC(14:0/20:4(5Z,8Z,11Z,14Z)); PC(14:0/20:4(8Z,11Z,14Z,17Z)); PC(14:0/20:5(5Z,8Z,11Z,14Z,17Z)); PC(14:0/22:0); PC(14:0/22:1(13Z)); PC(14:0/22:2(13Z,16Z)); PC(14:0/22:4(7Z,10Z,13Z,16Z)); PC(14:0/22:5(4Z,7Z,10Z,13Z,16Z)); PC(14:0/22:5(7Z,10Z,13Z,16Z,19Z)); PC(14:0/22:6(4Z,7Z,10Z,13Z,16Z,19Z)); PC(14:0/24:0); PC(14:0/24:1(15Z)); PC(14:0/P-16:0); PC(14:0/P-18:0); PC(14:0/P-18:1(11Z)); PC(14:0/P-18:1(9Z)); PC(14:1(9Z)/14:0); PC(14:1(9Z)/14:1(9Z)); PC(14:1(9Z)/15:0); PC(14:1(9Z)/16:0); PC(14:1(9Z)/16:1(9Z)); PC(14:1(9Z)/18:0); PC(14:1(9Z)/18:1(11Z)); PC(14:1(9Z)/18:1(9Z)); PC(14:1(9Z)/18:2(9Z,12Z)); PC(14:1(9Z)/18:3(6Z,9Z,12Z)); PC(14:1(9Z)/18:3(9Z,12Z,15Z)); PC(14:1(9Z)/18:4(6Z,9Z,12Z,15Z)); PC(14:1(9Z)/20:0); PC(14:1(9Z)/20:1(11Z)); PC(14:1(9Z)/20:2(11Z,14Z)); PC(14:1(9Z)/20:3(5Z,8Z,11Z)); PC(14:1(9Z)/20:3(8Z,11Z,14Z)); PC(14:1(9Z)/20:4(5Z,8Z,11Z,14Z)); PC(14:1(9Z)/20:4(8Z,11Z,14Z,17Z)); PC(14:1(9Z)/20:5(5Z,8Z,11Z,14Z,17Z)); PC(14:1(9Z)/22:0); PC(14:1(9Z)/22:1(13Z)); PC(14:1(9Z)/22:2(13Z,16Z)); PC(14:1(9Z)/22:4(7Z,10Z,13Z,16Z)); PC(14:1(9Z)/22:5(4Z,7Z,10Z,13Z,16Z)); PC(14:1(9Z)/22:5(7Z,10Z,13Z,16Z,19Z)); PC(14:1(9Z)/22:6(4Z,7Z,10Z,13Z,16Z,19Z)); PC(14:1(9Z)/24:0); PC(14:1(9Z)/24:1(15Z)); PC(14:1(9Z)/P-16:0); PC(14:1(9Z)/P-18:0); PC(14:1(9Z)/P-18:1(11Z)); PC(14:1(9Z)/P-18:1(9Z)); PC(15:0/14:0); PC(15:0/14:1(9Z)); PC(15:0/15:0); PC(15:0/16:0); PC(15:0/16:1(9Z)); PC(15:0/18:0); PC(15:0/18:1(11Z)); PC(15:0/18:1(9Z)); PC(15:0/18:2(9Z,12Z)); PC(15:0/18:3(6Z,9Z,12Z)); PC(15:0/18:3(9Z,12Z,15Z)); PC(15:0/18:4(6Z,9Z,12Z,15Z)); PC(15:0/20:0); PC(15:0/20:1(11Z)); PC(15:0/20:2(11Z,14Z)); PC(15:0/20:3(5Z,8Z,11Z)); PC(15:0/20:3(8Z,11Z,14Z)); PC(15:0/20:4(5Z,8Z,11Z,14Z)); PC(15:0/20:4(8Z,11Z,14Z,17Z)); PC(15:0/20:5(5Z,8Z,11Z,14Z,17Z)); PC(15:0/22:1(13Z)); PC(15:0/22:0); PC(15:0/22:2(13Z,16Z)); PC(15:0/22:4(7Z,10Z,13Z,16Z)); PC(15:0/22:5(4Z,7Z,10Z,13Z,16Z)); PC(15:0/22:5(7Z,10Z,13Z,16Z,19Z)); PC(15:0/22:6(4Z,7Z,10Z,13Z,16Z,19Z)); PC(15:0/24:0); PC(15:0/24:1(15Z)); PC(15:0/P-16:0); PC(15:0/P-18:0); PC(15:0/P-18:1(11Z)); PC(15:0/P-18:1(9Z)); PC(16:0/14:0); PC(16:0/14:1(9Z)); PC(16:0/15:0); PC(16:0/16:1(9Z)); PC(16:0/18:0); PC(16:0/18:1(11Z)); PC(16:0/18:1(9Z)); PC(16:0/18:2(9Z,12Z)); PC(16:0/18:3(6Z,9Z,12Z)); PC(16:0/18:3(9Z,12Z,15Z)); PC(16:0/18:4(6Z,9Z,12Z,15Z)); PC(16:0/20:0); PC(16:0/20:1(11Z)); PC(16:0/20:2(11Z,14Z)); PC(16:0/20:3(5Z,8Z,11Z)); PC(16:0/20:3(8Z,11Z,14Z)); PC(16:0/20:4(5Z,8Z,11Z,14Z)); PC(16:0/20:4(8Z,11Z,14Z,17Z)); PC(16:0/20:5(5Z,8Z,11Z,14Z,17Z)); PC(16:0/22:0); PC(16:0/22:1(13Z)); PC(16:0/22:2(13Z,16Z)); PC(16:0/22:4(7Z,10Z,13Z,16Z)); PC(16:0/22:5(4Z,7Z,10Z,13Z,16Z)); PC(16:0/22:5(7Z,10Z,13Z,16Z,19Z)); PC(16:0/22:6(4Z,7Z,10Z,13Z,16Z,19Z)); PC(16:0/24:0); PC(16:0/24:1(15Z)); PC(16:0/P-16:0); PC(16:0/P-18:0); PC(16:0/P-18:1(11Z)); PC(16:0/P-18:1(9Z)); PC(16:1(9Z)/14:0); PC(16:1(9Z)/14:1(9Z)); PC(16:1(9Z)/15:0); PC(16:1(9Z)/16:0); PC(16:1(9Z)/16:1(9Z)); PC(16:1(9Z)/18:0); PC(16:1(9Z)/18:1(11Z)); PC(16:1(9Z)/18:1(9Z)); PC(16:1(9Z)/18:2(9Z,12Z)); PC(16:1(9Z)/18:3(6Z,9Z,12Z)); PC(16:1(9Z)/18:3(9Z,12Z,15Z)); PC(16:1(9Z)/18:4(6Z,9Z,12Z,15Z)); PC(16:1(9Z)/20:0); PC(16:1(9Z)/20:1(11Z)); PC(16:1(9Z)/20:2(11Z,14Z)); PC(16:1(9Z)/20:3(5Z,8Z,11Z)); PC(16:1(9Z)/20:3(8Z,11Z,14Z)); PC(16:1(9Z)/20:4(5Z,8Z,11Z,14Z)); PC(16:1(9Z)/20:4(8Z,11Z,14Z,17Z)); PC(16:1(9Z)/20:5(5Z,8Z,11Z,14Z,17Z)); PC(16:1(9Z)/22:0); PC(16:1(9Z)/22:1(13Z)); PC(16:1(9Z)/22:2(13Z,16Z)); PC(16:1(9Z)/22:4(7Z,10Z,13Z,16Z)); PC(16:1(9Z)/22:5(4Z,7Z,10Z,13Z,16Z)); PC(16:1(9Z)/22:6(4Z,7Z,10Z,13Z,16Z,19Z)); PC(16:1(9Z)/22:5(7Z,10Z,13Z,16Z,19Z)); PC(16:1(9Z)/24:0); PC(16:1(9Z)/24:1(15Z)); PC(16:1(9Z)/P-16:0); PC(16:1(9Z)/P-18:0); PC(16:1(9Z)/P-18:1(11Z)); PC(16:1(9Z)/P-18:1(9Z)); PC(18:0/14:0); PC(18:0/14:1(9Z)); PC(18:0/15:0); PC(18:0/16:0); PC(18:0/16:1(9Z)); PC(18:0/18:0); PC(18:0/18:1(11Z)); PC(18:0/18:1(9Z)); PC(18:0/18:2(9Z,12Z)); PC(18:0/18:3(6Z,9Z,12Z)); PC(18:0/18:3(9Z,12Z,15Z)); PC(18:0/18:4(6Z,9Z,12Z,15Z)); PC(18:0/20:0); PC(18:0/20:1(11Z)); PC(18:0/20:2(11Z,14Z)); PC(18:0/20:3(5Z,8Z,11Z)); PC(18:0/20:3(8Z,11Z,14Z)); PC(18:0/20:4(5Z,8Z,11Z,14Z)); PC(18:0/20:4(8Z,11Z,14Z,17Z)); PC(18:0/20:5(5Z,8Z,11Z,14Z,17Z)); PC(18:0/22:0); PC(18:0/22:1(13Z)); PC(18:0/22:2(13Z,16Z)); PC(18:0/22:4(7Z,10Z,13Z,16Z)); PC(18:0/22:5(4Z,7Z,10Z,13Z,16Z)); PC(18:0/22:5(7Z,10Z,13Z,16Z,19Z)); PC(18:0/22:6(4Z,7Z,10Z,13Z,16Z,19Z)); PC(18:0/24:0); PC(18:0/24:1(15Z)); PC(18:0/P-16:0); PC(18:0/P-18:0); PC(18:0/P-18:1(11Z)); PC(18:0/P-18:1(9Z)); PC(18:1(11Z)/14:0); PC(18:1(11Z)/14:1(9Z)); PC(18:1(11Z)/15:0); PC(18:1(11Z)/16:0); PC(18:1(11Z)/16:1(9Z)); PC(18:1(11Z)/18:0); PC(18:1(11Z)/18:1(11Z)); PC(18:1(11Z)/18:1(9Z)); PC(18:1(11Z)/18:2(9Z,12Z)); PC(18:1(11Z)/18:3(6Z,9Z,12Z)); PC(18:1(11Z)/18:3(9Z,12Z,15Z)); PC(18:1(11Z)/18:4(6Z,9Z,12Z,15Z)); PC(18:1(11Z)/20:0); PC(18:1(11Z)/20:1(11Z)); PC(18:1(11Z)/20:2(11Z,14Z)); PC(18:1(11Z)/20:3(5Z,8Z,11Z)); PC(18:1(11Z)/20:3(8Z,11Z,14Z)); PC(18:1(11Z)/20:4(5Z,8Z,11Z,14Z)); PC(18:1(11Z)/20:4(8Z,11Z,14Z,17Z)); PC(18:1(11Z)/20:5(5Z,8Z,11Z,14Z,17Z)); PC(18:1(11Z)/22:0); PC(18:1(11Z)/22:1(13Z)); PC(18:1(11Z)/22:2(13Z,16Z)); PC(18:1(11Z)/22:4(7Z,10Z,13Z,16Z)); PC(18:1(11Z)/22:5(4Z,7Z,10Z,13Z,16Z)); PC(18:1(11Z)/22:5(7Z,10Z,13Z,16Z,19Z)); PC(18:1(11Z)/22:6(4Z,7Z,10Z,13Z,16Z,19Z)); PC(18:1(11Z)/24:0); PC(18:1(11Z)/24:1(15Z)); PC(18:1(11Z)/P-16:0); PC(18:1(11Z)/P-18:0); PC(18:1(11Z)/P-18:1(11Z)); PC(18:1(11Z)/P-18:1(9Z)); PC(18:1(9Z)/14:0); PC(18:1(9Z)/14:1(9Z)); PC(18:1(9Z)/15:0); PC(18:1(9Z)/16:0); PC(18:1(9Z)/16:1(9Z)); PC(18:1(9Z)/18:0); PC(18:1(9Z)/18:1(11Z)); PC(18:1(9Z)/18:2(9Z,12Z)); PC(18:1(9Z)/18:3(6Z,9Z,12Z)); PC(18:1(9Z)/18:3(9Z,12Z,15Z)); PC(18:1(9Z)/18:4(6Z,9Z,12Z,15Z)); PC(18:1(9Z)/20:0); PC(18:1(9Z)/20:1(11Z)); PC(18:1(9Z)/20:2(11Z,14Z)); PC(18:1(9Z)/20:3(5Z,8Z,11Z)); PC(18:1(9Z)/20:3(8Z,11Z,14Z)); PC(18:1(9Z)/20:4(5Z,8Z,11Z,14Z)); PC(18:1(9Z)/20:4(8Z,11Z,14Z,17Z)); PC(18:1(9Z)/20:5(5Z,8Z,11Z,14Z,17Z)); PC(18:1(9Z)/22:0); PC(18:1(9Z)/22:1(13Z)); PC(18:1(9Z)/22:2(13Z,16Z)); PC(18:1(9Z)/22:4(7Z,10Z,13Z,16Z)); PC(18:1(9Z)/22:5(4Z,7Z,10Z,13Z,16Z)); PC(18:1(9Z)/22:5(7Z,10Z,13Z,16Z,19Z)); PC(18:1(9Z)/22:6(4Z,7Z,10Z,13Z,16Z,19Z)); PC(18:1(9Z)/24:0); PC(18:1(9Z)/24:1(15Z)); PC(18:1(9Z)/P-16:0); PC(18:1(9Z)/P-18:0); PC(18:1(9Z)/P-18:1(11Z)); PC(18:1(9Z)/P-18:1(9Z)); PC(18:2(9Z,12Z)/14:0); PC(18:2(9Z,12Z)/14:1(9Z)); PC(18:2(9Z,12Z)/15:0); PC(18:2(9Z,12Z)/16:0); PC(18:2(9Z,12Z)/16:1(9Z)); PC(18:2(9Z,12Z)/18:0); PC(18:2(9Z,12Z)/18:1(11Z)); PC(18:2(9Z,12Z)/18:1(9Z)); PC(18:2(9Z,12Z)/18:2(9Z,12Z)); PC(18:2(9Z,12Z)/20:3(5Z,8Z,11Z)); PC(18:2(9Z,12Z)/18:3(6Z,9Z,12Z)); PC(18:2(9Z,12Z)/18:3(9Z,12Z,15Z)); PC(18:2(9Z,12Z)/18:4(6Z,9Z,12Z,15Z)); PC(18:2(9Z,12Z)/20:0); PC(18:2(9Z,12Z)/20:1(11Z)); PC(18:2(9Z,12Z)/20:2(11Z,14Z)); PC(18:2(9Z,12Z)/20:3(8Z,11Z,14Z)); PC(18:2(9Z,12Z)/20:4(5Z,8Z,11Z,14Z)); PC(18:2(9Z,12Z)/20:4(8Z,11Z,14Z,17Z)); PC(18:2(9Z,12Z)/20:5(5Z,8Z,11Z,14Z,17Z)); PC(18:2(9Z,12Z)/22:0); PC(18:2(9Z,12Z)/22:1(13Z)); PC(18:2(9Z,12Z)/22:2(13Z,16Z)); PC(18:2(9Z,12Z)/22:4(7Z,10Z,13Z,16Z)); PC(18:2(9Z,12Z)/22:5(4Z,7Z,10Z,13Z,16Z)); PC(18:2(9Z,12Z)/22:5(7Z,10Z,13Z,16Z,19Z)); PC(18:2(9Z,12Z)/22:6(4Z,7Z,10Z,13Z,16Z,19Z)); PC(18:2(9Z,12Z)/24:0); PC(18:2(9Z,12Z)/24:1(15Z)); PC(18:2(9Z,12Z)/P-16:0); PC(18:2(9Z,12Z)/P-18:0); PC(18:2(9Z,12Z)/P-18:1(11Z)); PC(18:2(9Z,12Z)/P-18:1(9Z)); PC(18:3(6Z,9Z,12Z)/14:0); PC(18:3(6Z,9Z,12Z)/14:1(9Z)); PC(18:3(6Z,9Z,12Z)/15:0); PC(18:3(6Z,9Z,12Z)/16:0); PC(18:3(6Z,9Z,12Z)/16:1(9Z)); PC(18:3(6Z,9Z,12Z)/18:0); PC(18:3(6Z,9Z,12Z)/18:1(11Z)); PC(18:3(6Z,9Z,12Z)/18:1(9Z)); PC(18:3(6Z,9Z,12Z)/18:2(9Z,12Z)); PC(18:3(6Z,9Z,12Z)/18:3(6Z,9Z,12Z)); PC(18:3(6Z,9Z,12Z)/18:3(9Z,12Z,15Z)); PC(18:3(6Z,9Z,12Z)/18:4(6Z,9Z,12Z,15Z)); PC(18:3(6Z,9Z,12Z)/20:0); PC(18:3(6Z,9Z,12Z)/20:1(11Z)); PC(18:3(6Z,9Z,12Z)/20:2(11Z,14Z)); PC(18:3(6Z,9Z,12Z)/20:3(5Z,8Z,11Z)); PC(18:3(6Z,9Z,12Z)/20:3(8Z,11Z,14Z)); PC(18:3(6Z,9Z,12Z)/20:4(5Z,8Z,11Z,14Z)); PC(18:3(6Z,9Z,12Z)/20:4(8Z,11Z,14Z,17Z)); PC(18:3(6Z,9Z,12Z)/20:5(5Z,8Z,11Z,14Z,17Z)); PC(18:3(6Z,9Z,12Z)/22:0); PC(18:3(6Z,9Z,12Z)/22:1(13Z)); PC(18:3(6Z,9Z,12Z)/22:2(13Z,16Z)); PC(18:3(6Z,9Z,12Z)/22:4(7Z,10Z,13Z,16Z)); PC(18:3(6Z,9Z,12Z)/22:5(4Z,7Z,10Z,13Z,16Z)); PC(18:3(6Z,9Z,12Z)/22:5(7Z,10Z,13Z,16Z,19Z)); PC(18:3(6Z,9Z,12Z)/22:6(4Z,7Z,10Z,13Z,16Z,19Z)); PC(18:3(6Z,9Z,12Z)/24:0); PC(18:3(6Z,9Z,12Z)/24:1(15Z)); PC(18:3(6Z,9Z,12Z)/P-16:0); PC(18:3(6Z,9Z,12Z)/P-18:0); PC(18:3(6Z,9Z,12Z)/P-18:1(11Z)); PC(18:3(6Z,9Z,12Z)/P-18:1(9Z)); PC(18:3(9Z,12Z,15Z)/14:0); PC(18:3(9Z,12Z,15Z)/14:1(9Z)); PC(18:3(9Z,12Z,15Z)/15:0); PC(18:3(9Z,12Z,15Z)/16:0); PC(18:3(9Z,12Z,15Z)/16:1(9Z)); PC(18:3(9Z,12Z,15Z)/18:0); PC(18:3(9Z,12Z,15Z)/18:1(11Z)); PC(18:3(9Z,12Z,15Z)/18:1(9Z)); PC(18:3(9Z,12Z,15Z)/18:2(9Z,12Z)); PC(18:3(9Z,12Z,15Z)/18:3(6Z,9Z,12Z)); PC(18:3(9Z,12Z,15Z)/18:3(9Z,12Z,15Z)); PC(18:3(9Z,12Z,15Z)/18:4(6Z,9Z,12Z,15Z)); PC(18:3(9Z,12Z,15Z)/20:0); PC(18:3(9Z,12Z,15Z)/20:1(11Z)); PC(18:3(9Z,12Z,15Z)/20:2(11Z,14Z)); PC(18:3(9Z,12Z,15Z)/20:3(5Z,8Z,11Z)); PC(18:3(9Z,12Z,15Z)/20:3(8Z,11Z,14Z)); PC(18:3(9Z,12Z,15Z)/20:4(5Z,8Z,11Z,14Z)); PC(18:3(9Z,12Z,15Z)/20:4(8Z,11Z,14Z,17Z)); PC(18:3(9Z,12Z,15Z)/20:5(5Z,8Z,11Z,14Z,17Z)); PC(18:3(9Z,12Z,15Z)/22:0); PC(18:3(9Z,12Z,15Z)/22:1(13Z)); PC(18:3(9Z,12Z,15Z)/22:2(13Z,16Z)); PC(18:3(9Z,12Z,15Z)/22:4(7Z,10Z,13Z,16Z)); PC(18:3(9Z,12Z,15Z)/22:5(4Z,7Z,10Z,13Z,16Z)); PC(18:3(9Z,12Z,15Z)/22:5(7Z,10Z,13Z,16Z,19Z)); PC(18:3(9Z,12Z,15Z)/22:6(4Z,7Z,10Z,13Z,16Z,19Z)); PC(18:3(9Z,12Z,15Z)/24:0); PC(18:3(9Z,12Z,15Z)/24:1(15Z)); PC(18:3(9Z,12Z,15Z)/P-16:0); PC(18:3(9Z,12Z,15Z)/P-18:0); PC(18:3(9Z,12Z,15Z)/P-18:1(11Z)); PC(18:3(9Z,12Z,15Z)/P-18:1(9Z)); PC(18:4(6Z,9Z,12Z,15Z)/14:0); PC(18:4(6Z,9Z,12Z,15Z)/14:1(9Z)); PC(18:4(6Z,9Z,12Z,15Z)/15:0); PC(18:4(6Z,9Z,12Z,15Z)/16:0); PC(18:4(6Z,9Z,12Z,15Z)/16:1(9Z)); PC(18:4(6Z,9Z,12Z,15Z)/18:0); PC(18:4(6Z,9Z,12Z,15Z)/18:1(11Z)); PC(18:4(6Z,9Z,12Z,15Z)/18:1(9Z)); PC(18:4(6Z,9Z,12Z,15Z)/18:2(9Z,12Z)); PC(18:4(6Z,9Z,12Z,15Z)/18:3(6Z,9Z,12Z)); PC(18:4(6Z,9Z,12Z,15Z)/18:3(9Z,12Z,15Z)); PC(18:4(6Z,9Z,12Z,15Z)/18:4(6Z,9Z,12Z,15Z)); PC(18:4(6Z,9Z,12Z,15Z)/20:0); PC(18:4(6Z,9Z,12Z,15Z)/20:1(11Z)); PC(18:4(6Z,9Z,12Z,15Z)/20:2(11Z,14Z)); PC(18:4(6Z,9Z,12Z,15Z)/20:3(5Z,8Z,11Z)); PC(18:4(6Z,9Z,12Z,15Z)/20:3(8Z,11Z,14Z)); PC(18:4(6Z,9Z,12Z,15Z)/20:4(5Z,8Z,11Z,14Z)); PC(18:4(6Z,9Z,12Z,15Z)/20:4(8Z,11Z,14Z,17Z)); PC(18:4(6Z,9Z,12Z,15Z)/20:5(5Z,8Z,11Z,14Z,17Z)); PC(18:4(6Z,9Z,12Z,15Z)/22:0); PC(18:4(6Z,9Z,12Z,15Z)/22:1(13Z)); PC(18:4(6Z,9Z,12Z,15Z)/22:2(13Z,16Z)); PC(18:4(6Z,9Z,12Z,15Z)/22:4(7Z,10Z,13Z,16Z)); PC(18:4(6Z,9Z,12Z,15Z)/22:5(4Z,7Z,10Z,13Z,16Z)); PC(18:4(6Z,9Z,12Z,15Z)/22:5(7Z,10Z,13Z,16Z,19Z)); PC(18:4(6Z,9Z,12Z,15Z)/22:6(4Z,7Z,10Z,13Z,16Z,19Z)); PC(18:4(6Z,9Z,12Z,15Z)/24:0); PC(18:4(6Z,9Z,12Z,15Z)/24:1(15Z)); PC(18:4(6Z,9Z,12Z,15Z)/P-16:0); PC(18:4(6Z,9Z,12Z,15Z)/P-18:0); PC(18:4(6Z,9Z,12Z,15Z)/P-18:1(11Z)); PC(18:4(6Z,9Z,12Z,15Z)/P-18:1(9Z)); PC(20:0/14:0); PC(20:0/14:1(9Z)); PC(20:0/15:0); PC(20:0/16:0); PC(20:0/16:1(9Z)); PC(20:0/18:0); PC(20:0/18:1(11Z)); PC(20:0/18:1(9Z)); PC(20:0/18:2(9Z,12Z)); PC(20:0/18:3(6Z,9Z,12Z)); PC(20:0/18:3(9Z,12Z,15Z)); PC(20:0/18:4(6Z,9Z,12Z,15Z)); PC(20:0/20:0); PC(20:0/20:1(11Z)); PC(20:0/20:2(11Z,14Z)); PC(20:0/20:3(5Z,8Z,11Z)); PC(20:0/20:3(8Z,11Z,14Z)); PC(20:0/20:4(5Z,8Z,11Z,14Z)); PC(20:0/20:4(8Z,11Z,14Z,17Z)); PC(20:0/20:5(5Z,8Z,11Z,14Z,17Z)); PC(20:0/22:0); PC(20:0/22:1(13Z)); PC(20:0/22:2(13Z,16Z)); PC(20:0/22:4(7Z,10Z,13Z,16Z)); PC(20:0/22:5(4Z,7Z,10Z,13Z,16Z)); PC(20:0/22:5(7Z,10Z,13Z,16Z,19Z)); PC(20:0/22:6(4Z,7Z,10Z,13Z,16Z,19Z)); PC(20:0/24:0); PC(20:0/24:1(15Z)); PC(20:0/P-16:0); PC(20:0/P-18:0); PC(20:0/P-18:1(11Z)); PC(20:0/P-18:1(9Z)); PC(20:1(11Z)/14:0); PC(20:1(11Z)/14:1(9Z)); PC(20:1(11Z)/15:0); PC(20:1(11Z)/16:0); PC(20:1(11Z)/16:1(9Z)); PC(20:1(11Z)/18:0); PC(20:1(11Z)/18:1(11Z)); PC(20:1(11Z)/18:1(9Z)); PC(20:1(11Z)/18:2(9Z,12Z)); PC(20:1(11Z)/18:3(6Z,9Z,12Z)); PC(20:1(11Z)/18:3(9Z,12Z,15Z)); PC(20:1(11Z)/18:4(6Z,9Z,12Z,15Z)); PC(20:1(11Z)/20:0); PC(20:1(11Z)/20:1(11Z)); PC(20:1(11Z)/20:2(11Z,14Z)); PC(20:1(11Z)/20:3(5Z,8Z,11Z)); PC(20:1(11Z)/20:3(8Z,11Z,14Z)); PC(20:1(11Z)/20:4(5Z,8Z,11Z,14Z)); PC(20:1(11Z)/20:4(8Z,11Z,14Z,17Z)); PC(20:1(11Z)/20:5(5Z,8Z,11Z,14Z,17Z)); PC(20:1(11Z)/22:0); PC(20:1(11Z)/22:1(13Z)); PC(20:1(11Z)/22:2(13Z,16Z)); PC(20:1(11Z)/22:4(7Z,10Z,13Z,16Z)); PC(20:1(11Z)/22:5(4Z,7Z,10Z,13Z,16Z)); PC(20:1(11Z)/22:5(7Z,10Z,13Z,16Z,19Z)); PC(20:1(11Z)/22:6(4Z,7Z,10Z,13Z,16Z,19Z)); PC(20:1(11Z)/24:0); PC(20:1(11Z)/24:1(15Z)); PC(20:1(11Z)/P-16:0); PC(20:1(11Z)/P-18:0); PC(20:1(11Z)/P-18:1(11Z))